8209 (SBRG/Pseudomonas_putida_GEMs): Transport, extracellular
Organism: an organism or community that the file does not name
3 reactions.
The model file names no subsystems; reactions are grouped by the subsystem or pathway that their identifiers have in BiGG, VMH, KEGG or MetaCyc, so a group may be only a fragment of its pathway.

- 2 Hydroxybutyrate [extracellular space] + H+ [extracellular space] ⇌ 2 Hydroxybutyrate [cytosol] + H+ [cytosol]. 2 hydroxybutyrate cotransport with proton, no gene assigned.
- L Sorbose [extracellular space] ⇌ L Sorbose [cytosol]. L sorbose reversible transport, no gene assigned.
- D-Xylose [extracellular space] ⇌ D-Xylose [cytosol]. D xylose reversible transport, no gene assigned.